Reactions with no subsystem in Escherichia coli 96 0107
Subsystem of AGORA2 Escherichia coli 96 0107, a genome-scale metabolic model of Escherichia coli 96 0107, version 2.01. It holds 41 reactions and 22 genes.

1. ATP synthase (four protons for one ATP), periplasmatic
   ADP [cytosol] + 4 proton [periplasm] + hydrogenphosphate [cytosol] => ATP [cytosol] + Water [cytosol] + 3 proton [cytosol]

2. cytochrome oxidase bd (ubiquinol-8: 2 protons), periplasmatic
   2 proton [cytosol] + 0.5 O2 [cytosol] + Ubiquinol-8 [cytosol] => Water [cytosol] + 2 proton [periplasm] + Ubiquinone-8 [cytosol]

3. formate dehydrogenase (quinone-8: 2 protons), periplasmatic
   Formate [cytosol] + 3 proton [cytosol] + Ubiquinone-8 [cytosol] => Carbon dioxide [cytosol] + 2 proton [periplasm] + Ubiquinol-8 [cytosol]

4. FMNH2-dependent monooxygenase, EC 1.14.14.5
   Reduced FMN + Isethionic acid + O2 => FMN + glycolaldehyde + Water + proton + Sulfite  (cytosol)
   Genes: WP_000055981.1 or BD89_RS18555

5. FMNH2-dependent monooxygenase (methanesulfonate), EC 1.14.14.34, 1.14.14.5, 1.14.14.
   Reduced FMN + methanesulfonate + O2 => formaldehyde + FMN + Water + proton + Sulfite  (cytosol)
   Genes: BD89_RS18555 or WP_000055981.1

6. FMNH2-dependent monooxygenase (ethanesulfonate)
   ethanesulfonate + Reduced FMN + O2 => Acetaldehyde + FMN + Water + proton + Sulfite  (cytosol)
   Genes: WP_000055981.1 or BD89_RS18555

7. FMNH2-dependent monooxygenase (butanesulfonate), EC 1.14.14.5
   butanesulfonate + Reduced FMN + O2 => Butanal + FMN + Water + proton + Sulfite  (cytosol)
   Genes: WP_000055981.1 or BD89_RS18555

8. FMN-dependent monooxygenase (hexanesulfonate)
   Reduced FMN + hexanesulfonate + O2 => FMN + Water + proton + hexanal + Sulfite  (cytosol)
   Genes: BD89_RS18555 or WP_000055981.1

9. FMNH2-dependent monooxygenase (sulfoacetate)
   Reduced FMN + O2 + sulfoacetate => FMN + glyoxylate + Water + proton + Sulfite  (cytosol)
   Genes: WP_000055981.1 or BD89_RS18555

10. Fe2 NAD oxidoreductase
   2 Fe2+ + proton + Nicotinamide adenine dinucleotide <=> 2 Fe3+ + Nicotinamide adenine dinucleotide - reduced  (cytosol)
   Genes: BD89_RS19185

11. bio1
   0.0030965 10-Formyltetrahydrofolate + 0.0030965 2-Demethylmenaquinone 8 + 0.0030965 5-Methyltetrahydrofolate + 0.0030965 acyl carrier protein + 0.025011 Peptidoglycan polymer (n subunits) + 0.0030965 Adenosylcobalamin + 0.42793 L-alanine + 0.0030965 S-Adenosyl-L-methionine + 0.2467 L-arginine + 0.20083 L-asparagine + 0.20083 L-aspartate + 40.1102 ATP + 0.0030965 calcium(2+) + 0.0030965 Chloride + 0.010648 cardiolipin (tetraoctadecanoyl, n-C18:0) + 0.010648 cardiolipin (14-methyl-hexadecanoyl, anteiso-C17) + 0.010648 cardiolipin (15-methyl-hexadecanoyl, iso-C17) + 0.0030965 Coenzyme A + 0.0030965 Co2+ + 0.025011 core oligosaccharide lipid A + 0.084104 CTP + 0.0030965 Cu2+ + 0.076147 L-cysteine + 0.015925 dATP + 0.016117 dCTP + 0.016117 dGTP + DNA replication + 0.02504 dTDP-L-rhamnose + 0.015925 dTTP + 0.0030965 Flavin adenine dinucleotide oxidized + 0.0030965 Fe2+ + 0.0030965 Fe3+ + 0.21909 L-glutamine + 0.21909 L-glutamate + 0.50987 Glycine + 0.0030965 Reduced glutathione + 0.13541 GTP + 35.5403 Water + 0.079264 L-histidine + 0.2418 L-isoleucine + 0.0030965 potassium + 0.02504 KDO(2)-lipid IV(A) with laurate + 0.37539 L-leucine + 0.28544 L-lysine + 0.1278 L-methionine + 0.0030965 magnesium + 0.0030965 Mn2+ + 0.0030965 Menaquinone 8 + 0.0030965 Nicotinamide adenine dinucleotide + 0.0030965 Nicotinamide adenine dinucleotide phosphate + 0.010648 phosphatidylethanolamine (dioctadecanoyl, n-C18:0) + 0.010648 Phosphatidylethanolamine (14-methyl-hexadecanoyl, anteiso-C17) + 0.010648 Phosphatidylethanolamine (15-methyl-hexadecanoyl, iso-C17) + 0.010648 Phosphatidylglycerol (dioctadecanoyl, n-C18:0) + 0.010648 Phosphatidylglycerol (14-methyl-hexadecanoyl, anteiso-C17) + 0.010648 Phosphatidylglycerol (15-methyl-hexadecanoyl, iso-C17) + 0.15452 L-phenylalanine + 0.0030965 Protoheme + 0.18435 L-proline + Protein biosynthesis + 0.0030965 Putrescine + 0.0030965 Pyridoxal 5-phosphate + 0.0030965 Ubiquinone-8 + 0.0030965 Riboflavin + RNA transcription + 0.17946 L-serine + 0.0030965 Siroheme + 0.0030965 sulfate + 0.0030965 Spermidine + 0.0030965 5,6,7,8-Tetrahydrofolate + 0.0030965 Thiamine diphosphate + 0.21107 L-threonine + 0.047202 L-tryptophan + 0.12068 L-tyrosine + 0.025011 Undecaprenyl diphosphate + 0.090832 UTP + 0.35223 L-valine + 0.0030965 Zinc => 0.025011 Peptidoglycan polymer (n-1 subunits) + 40 ADP + 0.0030965 apoprotein + Produced biomass + 0.0030965 Cobinamide + 0.0030965 5,6-Dimethylbenzimidazole + 40 proton + 39.9969 hydrogenphosphate + 0.4846 Diphosphate  (cytosol)

12. flavin reductase (NAD), EC 1.5.1.36, 1.5.1.41
   proton + Nicotinamide adenine dinucleotide - reduced + Riboflavin => Nicotinamide adenine dinucleotide + Reduced riboflavin  (cytosol)
   Genes: BD89_RS20685

13. frdo, EC 1.18.1.2
   Reduced ferredoxin + Nicotinamide adenine dinucleotide phosphate => Oxidized ferredoxin + proton + Nicotinamide adenine dinucleotide phosphate - reduced  (cytosol)
   Genes: WP_001287046.1 or BD89_RS01815 or WP_000796310.1

14. hydrogen:ferredoxin oxidoreductase, EC 1.12.7.2
   Reduced ferredoxin => Oxidized ferredoxin + Hydrogen  (cytosol)

15. hydrogenase (ubiquinone-8: 2 protons), periplasmatic
   Hydrogen [cytosol] + 2 proton [cytosol] + Ubiquinone-8 [cytosol] => 2 proton [periplasm] + Ubiquinol-8 [cytosol]

16. Hydrogenase (menaquinone8: 2 protons), periplasmatic
   Hydrogen [cytosol] + 2 proton [cytosol] + Menaquinone 8 [cytosol] => 2 proton [periplasm] + Menaquinol 8 [cytosol]

17. Cytochrome oxidase, proton pump (Menaquinol), periplasmatic
   4 proton [cytosol] + Menaquinol 8 [cytosol] + 0.5 O2 [cytosol] => Water [cytosol] + 4 proton [periplasm] + Menaquinone 8 [cytosol]

18. NADH dehydrogenase (menaquinone-8 & 0 protons), EC 1.6.5.3
   proton + Menaquinone 8 + Nicotinamide adenine dinucleotide - reduced => Menaquinol 8 + Nicotinamide adenine dinucleotide  (cytosol)
   Genes: BD89_RS16905 or WP_001301763.1

19. cytochrome oxidase bd (menaquinol-8: 2 protons), periplasmatic
   2 proton [cytosol] + Menaquinol 8 [cytosol] + 0.5 O2 [cytosol] => Water [cytosol] + 2 proton [periplasm] + Menaquinone 8 [cytosol]

20. Dimethyl sulfoxide reductase (Menaquinol 8), EC 1.8.5.3
   Dimethyl sulfoxide + Menaquinol 8 => Dimethyl sulfide + Water + Menaquinone 8  (cytosol)
   Genes: (BD89_RS08785 or BD89_RS18745) and (BD89_RS18750 or BD89_RS0126455) and (BD89_RS18740 or BD89_RS08790)

21. Dimethyl sulfoxide reductase (Menaquinol), periplasmatic
   Dimethyl sulfoxide [periplasm] + Menaquinol 8 [cytosol] => Dimethyl sulfide [periplasm] + Water [periplasm] + Menaquinone 8 [cytosol]

22. Ammonia-forming cytochrome c nitrite reductase, periplasmic (Menaquinol), periplasmatic
   2 proton [periplasm] + 3 Menaquinol 8 [cytosol] + Nitrite [periplasm] => 2 Water [periplasm] + 3 Menaquinone 8 [cytosol] + Ammonium [periplasm]

23. Nitrate reductase (Menaquinol-8), periplasmatic
   2 proton [cytosol] + Menaquinol 8 [cytosol] + Nitrate [cytosol] => Water [cytosol] + 2 proton [periplasm] + Menaquinone 8 [cytosol] + Nitrite [cytosol]

24. nitrite Reductase (NADH), EC 1.7.1.15
   5 proton + 3 Nicotinamide adenine dinucleotide - reduced + Nitrite => 2 Water + 3 Nicotinamide adenine dinucleotide + Ammonium  (cytosol)
   Genes: 1005415.3.4187_51.peg

25. Nitrite reductase (NADP), EC 1.7.1.4
   5 proton + 3 Nicotinamide adenine dinucleotide phosphate - reduced + Nitrite => 2 Water + 3 Nicotinamide adenine dinucleotide phosphate + Ammonium  (cytosol)
   Genes: 1005415.3.4187_51.peg

26. Cytochrome c nitrite reductase, EC 1.7.2.2
   6 Ferricytochrome c + 2 Water + Ammonium <=> 6 Ferrocytochrome C + 8 proton + Nitrite  (cytosol)
   Genes: BD89_RS01070

27. Respiratory nitrate reductase, periplasmic (Menaquinol), periplasmatic
   Menaquinol 8 [cytosol] + Nitrate [periplasm] => Water [periplasm] + Menaquinone 8 [cytosol] + Nitrite [periplasm]

28. Ammonia-forming cytochrome c nitrite reductase, periplasmic (Ubiquinol), periplasmatic
   2 proton [periplasm] + Nitrite [periplasm] + 3 Ubiquinol-8 [cytosol] => 2 Water [periplasm] + Ammonium [periplasm] + 3 Ubiquinone-8 [cytosol]

29. Trimethylamine N-oxide reductase (menaquinol 8), EC 1.6.6.9
   proton + Menaquinol 8 + Trimethylamine N-oxide => Water + Menaquinone 8 + trimethylamine  (cytosol)
   Genes: (BD89_RS0126455 or BD89_RS18750) and (BD89_RS18745 or BD89_RS08785) and (BD89_RS08790 or BD89_RS18740)

30. Trimethylamine N-oxide reductase menaquinol 8 (extracellular) irreversible, periplasmatic
   proton [periplasm] + Menaquinol 8 [cytosol] + Trimethylamine N-oxide [periplasm] => Water [periplasm] + Menaquinone 8 [cytosol] + trimethylamine [periplasm]

31. Trimethylamine N-oxide reductase demethylmenaquinol 8 (extracellular), periplasmatic
   2-Demethylmenaquinol 8 [cytosol] + proton [periplasm] + Trimethylamine N-oxide [periplasm] <=> 2-Demethylmenaquinone 8 [cytosol] + Water [periplasm] + trimethylamine [periplasm]

32. Hydrogenase (Demethylmenaquinone-8: 2 protons), EC 1.12.99.6
   2-Demethylmenaquinone 8 + Hydrogen => 2-Demethylmenaquinol 8  (cytosol)
   Genes: (BD89_RS06530 or BD89_RS18050) and (BD89_RS18055 or BD89_RS06515)

33. Dimethyl sulfoxide reductase (Demethylmenaquinol 8), EC 1.8.5.3
   2-Demethylmenaquinol 8 + Dimethyl sulfoxide => 2-Demethylmenaquinone 8 + Dimethyl sulfide + Water  (cytosol)
   Genes: (BD89_RS18740 or BD89_RS08790) and (BD89_RS08785 or BD89_RS18745) and (BD89_RS18750 or BD89_RS0126455)

34. NADH dehydrogenase (demethylmenaquinone-8 & 0 protons), EC 1.6.5.3
   2-Demethylmenaquinone 8 + proton + Nicotinamide adenine dinucleotide - reduced => 2-Demethylmenaquinol 8 + Nicotinamide adenine dinucleotide  (cytosol)
   Genes: BD89_RS16905 or WP_001301763.1

35. Dimethyl sulfoxide reductase (2-demethylmenaquinone), periplasmatic
   2-Demethylmenaquinol 8 [cytosol] + Dimethyl sulfoxide [periplasm] => 2-Demethylmenaquinone 8 [cytosol] + Dimethyl sulfide [periplasm] + Water [periplasm]

36. Trimethylamine N-oxide reductase (demethylmenaquinol 8), EC 1.6.6.9
   2-Demethylmenaquinol 8 + proton + Trimethylamine N-oxide => 2-Demethylmenaquinone 8 + Water + trimethylamine  (cytosol)
   Genes: (BD89_RS08790 or BD89_RS18740) and (BD89_RS08785 or BD89_RS18745) and (BD89_RS0126455 or BD89_RS18750)

37. NADH dehydrogenase (ubiquinone-8 ), EC 1.6.5.3
   proton + Nicotinamide adenine dinucleotide - reduced + Ubiquinone-8 => Nicotinamide adenine dinucleotide + Ubiquinol-8  (cytosol)
   Genes: BD89_RS16905 or WP_001301763.1

38. NADH dehydrogenase (ubiquinone-8 & 3.5 protons), periplasmatic
   4.5 proton [cytosol] + Nicotinamide adenine dinucleotide - reduced [cytosol] + Ubiquinone-8 [cytosol] => 3.5 proton [periplasm] + Nicotinamide adenine dinucleotide [cytosol] + Ubiquinol-8 [cytosol]

39. Nitrate reductase (Ubiquinol-8), periplasmatic
   2 proton [cytosol] + Nitrate [cytosol] + Ubiquinol-8 [cytosol] => Water [cytosol] + 2 proton [periplasm] + Nitrite [cytosol] + Ubiquinone-8 [cytosol]

40. Respiratory nitrate reductase, periplasmic (Ubiquinol), periplasmatic
   Nitrate [periplasm] + Ubiquinol-8 [cytosol] => Water [periplasm] + Nitrite [periplasm] + Ubiquinone-8 [cytosol]

41. sn-glycerol 3-phosphate:quinone oxidoreductase
   Glycerol 3-phosphate + Chinone <=> Dihydroxyacetone phosphate + Hydroquinone  (cytosol)
   Genes: WP_000448121.1